One subsystem of Model Exported from COBRA Toolbox (hongzhonglu/yeast_GEM_multi_omics_analysis), a genome-scale metabolic model of Saccharomyces cerevisiae S288C: 15 reactions and 25 genes.

- UDP-D-glucose => (1->3)-beta-D-glucan + H+ + UDP in the cytoplasm. 1,3-beta-glucan synthase, encoded by (RHO1 and FKS1) or (RHO1 and GSC2) or (RHO1 and FKS3). MetaNetX ID curated (PR #220)
- UDP-D-glucose => (1->6)-beta-D-glucan + H+ + UDP in the cytoplasm. 1,6-beta-glucan synthase, encoded by SKN1 or KRE6.
- H2O + trehalose => 2 D-glucose in the cytoplasm. alpha,alpha-trehalase, encoded by ATH1 or NTH2.
- D-glucose 6-phosphate + UDP-D-glucose => alpha,alpha-trehalose 6-phosphate + H+ + UDP in the cytoplasm. alpha,alpha-trehalose-phosphate synthase (UDP-forming), encoded by (TPS1 and TPS2 and TSL1) or (TPS1 and TPS2 and TPS3). MetaNetX ID curated (PR #220)
- alpha,alpha-trehalose 6-phosphate + H2O => phosphate + trehalose in the cytoplasm. trehalose-phosphatase, encoded by (TPS1 and TPS2 and TSL1) or (TPS1 and TPS2 and TPS3).
- H2O + trehalose => 2 D-glucose in the cytoplasm. alpha,alpha-trehalase, encoded by NTH1.
- H2O + sucrose <=> D-fructose + D-glucose in the cytoplasm. sucrose glucohydrolase, encoded by IMA2. added after new annotation (PR #142)
- H2O + Isomaltose <=> D-glucose + alpha-D-Glucose in the cytoplasm. Isomaltose 6-alpha-D-glucanohydrolase, encoded by IMA2. added after new annotation (PR #142)
- 2 H2O + Dextrin <=> 2 D-glucose in the cytoplasm. Dextrin 6-alpha-D-glucanohydrolase, encoded by IMA2. added after new annotation (PR #142)
- H2O + Starch <=> 2 alpha-D-Glucose in the cytoplasm. Oligo-1,6-glucosidase IMA2 (EC 3.2.1.10) (Alpha-glucosidase) (Isomaltase 2), encoded by IMA2. added after new annotation (PR #142)
- (1->3)-beta-D-glucan + H2O => D-glucose in the cytoplasm. exo-1,3-beta-glucan glucohydrase, encoded by EXG2 or BGL2 or EXG1 or DSE4 or SPR1.
- UDP-D-glucose => glycogen + H+ + UDP in the cytoplasm. glycogen (starch) synthase, encoded by (GSY1 and GLG2) or (GSY1 and GLG1) or (GLG2 and GSY2) or (GLG1 and GSY2). MetaNetX ID curated (PR #220) | model.S(610,399) curated (PR #222)
- glycogen + H2O => D-glucose in the cytoplasm. glucan 1,4-alpha-glucosidase, encoded by GDB1.
- glycogen + phosphate => D-glucose 1-phosphate in the cytoplasm. glycogen phosphorylase, encoded by GPH1.
- H2O + 6-O-alpha-D-glucopyranosyl-D-fructofuranose => D-fructose + D-glucose in the cytoplasm. alpha-glucosidase, no gene assigned.

Subsystem: Starch and sucrose metabolism